One carbon pool by folate in Negativicoccus succinicivorans
Subsystem of 620903.0 (lanl/friendlyNets), a genome-scale metabolic model of Negativicoccus succinicivorans. It holds 9 reactions and 7 genes.
The model file names no subsystems; reactions are grouped by the subsystem or pathway that their identifiers have in BiGG, VMH, KEGG or MetaCyc, so a group may be only a fragment of its pathway.

1. 5-methyltetrahydrofolate:NADP+ oxidoreductase (rxn00910_c0), EC 1.5.1.20
   NADP + 5-Methyltetrahydrofolate ⇌ NADPH + 5-10-Methylenetetrahydrofolate + H+  (cytosol)
   Genes: MBB6477697.1

2. 5,10-methylenetetrahydrofolate:NADP+ oxidoreductase (rxn00907_c0), EC 1.5.1.5
   NADP + 5-10-Methylenetetrahydrofolate ⇌ 5-10-Methenyltetrahydrofolate + NADPH  (cytosol)
   Genes: MBB6477683.1

3. 5,10-Methenyltetrahydrofolate 5-hydrolase(decyclizing) (rxn01211_c0), EC 3.5.4.9
   H2O + 5-10-Methenyltetrahydrofolate ⇌ H+ + 10-Formyltetrahydrofolate  (cytosol)
   Genes: MBB6477683.1

4. rxn03005 (rxn03005_c0), EC 2.1.2.2
   N-Formyl-GAR + 2 H+ + Tetrahydrofolate ⇌ GAR + H2O + 5-10-Methenyltetrahydrofolate  (cytosol)
   Genes: MBB6477747.1

5. S-Aminomethyldihydrolipoylprotein:(6S)-tetrahydrofolate aminomethyltransferase (ammonia-forming) (rxn01652_c0), EC 2.1.2.10
   H2O + 5-10-Methenyltetrahydrofolate ⇌ H+ + 5-Formyltetrahydrofolate  (cytosol)
   Genes: MBB6478100.1

6. 5-Formyltetrahydrofolate cyclo-ligase (ADP-forming) (rxn01653_c0), EC 6.3.3.2
   5-Formyltetrahydrofolate + ATP → ADP + Phosphate + 5-10-Methenyltetrahydrofolate  (cytosol)
   Genes: MBB6478259.1

7. Formate:tetrahydrofolate ligase (ADP-forming) (rxn00690_c0), EC 6.3.4.3
   ATP + Formate + Tetrahydrofolate → ADP + Phosphate + 10-Formyltetrahydrofolate  (cytosol)
   Genes: MBB6477684.1

8. 5,6,7,8-Tetrahydrofolate:NADP+ oxidoreductase (rxn00686_c0), EC 1.5.1.3
   NADP + Tetrahydrofolate ⇌ NADPH + H+ + Dihydrofolate  (cytosol)
   Genes: MBB6477365.1

9. Dihydrofolate:NADP+ oxidoreductase (rxn01602_c0), EC 1.5.1.3
   Dihydrofolate + NADP ⇌ Folate + NADPH + H+  (cytosol)
   Genes: MBB6477365.1

Genes: MBB6477697.1, MBB6477683.1, MBB6478259.1, MBB6477684.1, MBB6477747.1, MBB6478100.1, MBB6477365.1